One subsystem of SRR9205572.asm1 (Gibbons-Lab/2021_microbiome_course_data), a genome-scale metabolic model of an organism or community that the file does not name: 3 reactions and 2 genes.
The model file names no subsystems; reactions are grouped by the subsystem or pathway that their identifiers have in BiGG, VMH, KEGG or MetaCyc, so a group may be only a fragment of its pathway.

1. Branched-chain-amino-acid transaminase
   (S)-3-Methyl-2-oxopentanoate + L-Glutamate <-> 2-Oxoglutarate + L-Isoleucine  (cytosol)
   Genes: k141_70_53

2. OIVD2E
   (S)-3-Methyl-2-oxopentanoate + CoA + 4 H+ + NAD+ -> CO2 + 2-methylbutanoyl-CoA + NADH  (cytosol)

3. VOR2bE
   3-Methyl-2-oxobutanoate + CoA + Oxidized ferredoxin -> CO2 + Reduced ferredoxin + H+ + Isobutyryl-CoA  (cytosol)
   Genes: k141_57_66

Subsystem: Stickland Reaction